Selenoamino acid metabolism in Bacillus cereus BAG4X2 1
Subsystem of AGORA2 Bacillus cereus BAG4X2 1, a genome-scale metabolic model of Bacillus cereus BAG4X2 1, version 2.01. It holds 4 reactions and 20 genes.

1. Cystathionine Gamma-Lyase (HMR_7137), EC 4.4.1.1
   H2O + selenomethionine <=> 2-Oxobutanoate + Methaneselenol + Ammonium  (cytosol)
   Genes: 1053187.3.1223.peg

2. Se-Adenosylselenohomocysteine Hydrolase (SEAHCYSHYD), EC 3.3.1.1
   H2O + Se-Adenosylselenohomocysteine => Adenosine + Selenohomocysteine  (cytosol)
   Genes: IEA_RS02700 or IEA_RS24215 or WP_000844920.1 or WP_000798728.1 or WP_000816780.1 or WP_001007270.1 or IEA_RS19360 or WP_000709520.1 or IEA_RS06695 or WP_000806314.1 or WP_001001101.1 or IEA_RS13105 or WP_000609833.1 or IEA_RS13110

3. Selanocystathionine Beta-Synthase (SELCYSTS), EC 4.2.1.22
   Selenohomocysteine + L-serine => H2O + Selenocystathionine  (cytosol)
   Genes: IEA_RS06135

4. selenocysteine synthase (SELCYSS), EC 2.9.1.1
   Selenophosphate + L-Seryl-tRNA(Sec) => H+ + phosphate + L-Selenocysteinyl-tRNA(Sec)  (cytosol)
   Genes: IEA_RS10020 or WP_000975463.1 or IEA_RS02565 or WP_000976872.1

Genes: 1053187.3.1223.peg, IEA_RS02700, IEA_RS24215, WP_000844920.1, WP_000798728.1, WP_000816780.1, WP_001007270.1, IEA_RS19360, WP_000709520.1, IEA_RS06695, WP_000806314.1, WP_001001101.1, IEA_RS13105, WP_000609833.1, IEA_RS13110, IEA_RS10020, WP_000975463.1, IEA_RS02565, WP_000976872.1, IEA_RS06135